Biosynthesis of secondary metabolites - Gordonia amarae (part 2 of 3)
KEGG pathway gam01110
Organism: Gordonia amarae (Prokaryotes > Bacteria > Actinomycetota > Gordonia)
Genes are placed on KEGG's reference pathway by orthology. The organism may not use every step.
Only part of this genome's gene assignments is listed here.

## Pantothenate biosynthesis, valine/L-aspartate => pantothenate (module M00119, partly present)
Step 4: New starting compound: L-Aspartate <=> beta-Alanine. L-Aspartate <=> beta-Alanine + CO2 (R00489, EC 4.1.1.11, 4.1.1.15). Catalysed by aspartate 1-decarboxylase: GII34_19025; glutamate decarboxylase: GII34_11905.
Step 5: (R)-Pantoate + beta-Alanine <=> Pantothenate. ATP + (R)-Pantoate + beta-Alanine <=> AMP + Diphosphate + Pantothenate (R02473, EC 6.3.2.1). Catalysed by pantoate--beta-alanine ligase: GII34_19030.

## Phenylalanine biosynthesis, chorismate => phenylpyruvate => phenylalanine (module M00024, partly present)
Step 1: Chorismate <=> Prephenate (R01715, EC 5.4.99.5). Catalysed by chorismate mutase: GII34_06135.
Step 2: Prephenate <=> Phenylpyruvate. Prephenate <=> Phenylpyruvate + H2O + CO2 (R01373, EC 4.2.1.51). Catalysed by prephenate dehydratase: pheA (GII34_22835).
Step 3: Phenylpyruvate <=> L-Phenylalanine. L-Phenylalanine + 2-Oxoglutarate <=> Phenylpyruvate + L-Glutamate (R00694, EC 2.6.1.9). Catalysed by histidinol-phosphate aminotransferase: GII34_14025, GII34_14800, hisC.

## C10-C20 isoprenoid biosynthesis, bacteria (module M00364, partly present)
Step 1: Dimethylallyl diphosphate + Isopentenyl diphosphate <=> Geranyl diphosphate. Dimethylallyl diphosphate + Isopentenyl diphosphate <=> Diphosphate + Geranyl diphosphate (R01658, EC 2.5.1.1). Catalysed by geranylgeranyl diphosphate synthase, type I: GII34_14395.
Step 2: Geranyl diphosphate + Isopentenyl diphosphate <=> trans,trans-Farnesyl diphosphate. Geranyl diphosphate + Isopentenyl diphosphate <=> Diphosphate + trans,trans-Farnesyl diphosphate (R02003, EC 2.5.1.10). Catalysed by geranylgeranyl diphosphate synthase, type I: GII34_14395.
Step 3: trans,trans-Farnesyl diphosphate + Isopentenyl diphosphate <=> Geranylgeranyl diphosphate. trans,trans-Farnesyl diphosphate + Isopentenyl diphosphate <=> Diphosphate + Geranylgeranyl diphosphate (R02061, EC 2.5.1.29). Catalysed by geranylgeranyl diphosphate synthase, type I: GII34_14395.

## Grixazone biosynthesis, aspartate 4-semialdehyde => grixazone B (module M00905, partly present)
Step 1: L-Aspartate 4-semialdehyde => 2-Amino-4,5-dihydroxy-6-oxo-7-(phosphooxy)heptanoate. 2-Amino-4,5-dihydroxy-6-oxo-7-(phosphooxy)heptanoate <=> Glycerone phosphate + L-Aspartate 4-semialdehyde (R10673, EC 4.1.2.56). Catalysed by 2-amino-4,5-dihydroxy-6-oxo-7-(phosphooxy)heptanoate synthase: GII34_12230.
Step 2: 2-Amino-4,5-dihydroxy-6-oxo-7-(phosphooxy)heptanoate <=> 3-Amino-4-hydroxybenzoate. 2-Amino-4,5-dihydroxy-6-oxo-7-(phosphooxy)heptanoate <=> 3-Amino-4-hydroxybenzoate + Orthophosphate + 2 H2O (R10469, EC 4.1.99.20). Catalysed by 3-amino-4-hydroxybenzoic acid synthase: GII34_12235.
Step 3: 3-Amino-4-hydroxybenzoate <=> Grixazone B. Reaction R10720.

## Zeaxanthin biosynthesis, lycopene => beta-carotene => zeaxanthin (module M01045, partly present)
Step 1: Lycopene <=> gamma-Carotene (R05341, EC 5.5.1.19). Catalysed by lycopene beta-cyclase: GII34_12265.
Step 2: gamma-Carotene <=> beta-Carotene (R03824, EC 5.5.1.19). Catalysed by lycopene beta-cyclase: GII34_12265.
Step 3: beta-Carotene <=> beta-Cryptoxanthin. Reaction R07558.
Step 4: beta-Cryptoxanthin <=> Zeaxanthin. Reaction R07559.

## Further reactions
* Obtusifoliol <=> 4alpha-Methyl-5alpha-ergosta-8,14,24(28)-trien-3beta-ol. Obtusifoliol + 3 [Reduced NADPH---hemoprotein reductase] + 3 Oxygen <=> 4alpha-Methyl-5alpha-ergosta-8,14,24(28)-trien-3beta-ol + Formate + 3 [Oxidized NADPH---hemoprotein reductase] + 4 H2O (R05731, EC 1.14.14.154). Catalysed by sterol 14alpha-demethylase: GII34_18275.
* Lanosterol <=> 4,4-Dimethyl-5alpha-cholesta-8,14,24-trien-3beta-ol. Lanosterol + 3 [Reduced NADPH---hemoprotein reductase] + 3 Oxygen <=> 4,4-Dimethyl-5alpha-cholesta-8,14,24-trien-3beta-ol + Formate + 3 [Oxidized NADPH---hemoprotein reductase] + 4 H2O (R05640, EC 1.14.14.154). Catalysed by sterol 14alpha-demethylase: GII34_18275.
* OPC8-CoA <=> trans-2-Enoyl-OPC8-CoA. OPC8-CoA + FAD <=> trans-2-Enoyl-OPC8-CoA + FADH2 (R07888, EC 1.3.3.6). Catalysed by acyl-CoA oxidase: GII34_03960.
* 3-Oxo-OPC8-CoA <=> OPC6-CoA. OPC6-CoA + Acetyl-CoA <=> CoA + 3-Oxo-OPC8-CoA (R07891, EC 2.3.1.16). Catalysed by acetyl-CoA acyltransferase: GII34_05015, GII34_16950, GII34_18630, GII34_18645.
* OPC6-CoA <=> trans-2-Enoyl-OPC6-CoA. OPC6-CoA + FAD <=> trans-2-Enoyl-OPC6-CoA + FADH2 (R07892, EC 1.3.3.6). Catalysed by acyl-CoA oxidase: GII34_03960.
* 3-Oxo-OPC6-CoA <=> OPC4-CoA. OPC4-CoA + Acetyl-CoA <=> CoA + 3-Oxo-OPC6-CoA (R07895, EC 2.3.1.16). Catalysed by acetyl-CoA acyltransferase: GII34_05015, GII34_16950, GII34_18630, GII34_18645.
* OPC4-CoA <=> trans-2-Enoyl-OPC4-CoA. OPC4-CoA + FAD <=> trans-2-Enoyl-OPC4-CoA + FADH2 (R07896, EC 1.3.3.6). Catalysed by acyl-CoA oxidase: GII34_03960.
* 3-Oxo-OPC4-CoA <=> (+)-7-Isojasmonic acid CoA. (+)-7-Isojasmonic acid CoA + Acetyl-CoA <=> CoA + 3-Oxo-OPC4-CoA (R07899, EC 2.3.1.16). Catalysed by acetyl-CoA acyltransferase: GII34_05015, GII34_16950, GII34_18630, GII34_18645.
* Acetyl-CoA <=> Acetoacetyl-CoA. 2 Acetyl-CoA <=> CoA + Acetoacetyl-CoA (R00238, EC 2.3.1.16, 2.3.1.9). Catalysed by acetyl-CoA C-acetyltransferase: GII34_00680, GII34_01830, GII34_02935, GII34_07015, GII34_08760, GII34_18835, GII34_18855, GII34_18960, GII34_19890, GII34_19985, GII34_20400; acetyl-CoA acyltransferase: GII34_05015, GII34_16950, GII34_18630, GII34_18645.
* 2-Phosphoglycolate <=> Glycolate. 2-Phosphoglycolate + H2O <=> Glycolate + Orthophosphate (R01334, EC 3.1.3.18). Catalysed by phosphoglycolate phosphatase: GII34_14805.
* Glycolate + Oxygen <=> Glyoxylate + Hydrogen peroxide (R00475, EC 1.1.3.15). Catalysed by glycolate dehydrogenase FAD-linked subunit: GII34_03490, GII34_16410.
* Glycine <=> L-Serine. 5,10-Methylenetetrahydrofolate + Glycine + H2O <=> Tetrahydrofolate + L-Serine (R00945, EC 2.1.2.1). Catalysed by glycine hydroxymethyltransferase: GII34_07170.
* Glycine <=> Ammonia. Glycine + Tetrahydrofolate + NAD+ <=> 5,10-Methylenetetrahydrofolate + Ammonia + CO2 + NADH + H+ (R01221, EC 1.4.1.27). Catalysed by glycine cleavage system P protein (glycine dehydrogenase): gcvP (GII34_13125); dihydrolipoyl dehydrogenase: lpdA (GII34_02005); glycine cleavage system T protein (aminomethyltransferase): gcvT (GII34_14600); glycine cleavage system H protein: gcvH (GII34_13150).
* 2-Methoxy-6-all-trans-polyprenyl-1,4-benzoquinol <=> 5-Methoxy-2-methyl-3-(all-trans-polyprenyl)benzene-1,4-diol. S-Adenosyl-L-methionine + 2-Methoxy-6-all-trans-polyprenyl-1,4-benzoquinol <=> S-Adenosyl-L-homocysteine + 5-Methoxy-2-methyl-3-(all-trans-polyprenyl)benzene-1,4-diol (R09737, EC 2.1.1.201). Catalysed by demethylmenaquinone methyltransferase / 2-methoxy-6-polyprenyl-1,4-benzoquinol methylase: GII34_04360.
* 3,4-Dihydroxy-L-phenylalanine <=> 4,5-seco-Dopa. 3,4-Dihydroxy-L-phenylalanine + Oxygen <=> 4,5-seco-Dopa (R08836, EC 1.13.11.-). Catalysed by 4,5-DOPA dioxygenase extradiol: GII34_21760.
* D-Fructose 6-phosphate <=> D-Mannose 6-phosphate. D-Mannose 6-phosphate <=> D-Fructose 6-phosphate (R00772, EC 5.3.1.8). Catalysed by mannose-6-phosphate isomerase: manA (GII34_16000).
* D-Mannose 6-phosphate <=> D-Mannose 1-phosphate (R01818, EC 5.4.2.8). Catalysed by phosphomannomutase: GII34_11570.
* D-Mannose 1-phosphate <=> GDP-mannose. GTP + D-Mannose 1-phosphate <=> Diphosphate + GDP-mannose (R00885, EC 2.7.7.13). Catalysed by mannose-1-phosphate guanylyltransferase: GII34_08220.
* Indoleglycerol phosphate <=> Indole. Indoleglycerol phosphate <=> Indole + D-Glyceraldehyde 3-phosphate (R02340, EC 4.2.1.20). Catalysed by tryptophan synthase alpha chain: GII34_13960; tryptophan synthase beta chain: trpB; tryptophan synthase beta chain: GII34_00500.
* L-Methionine <=> S-Adenosyl-L-methionine. Orthophosphate + Diphosphate + S-Adenosyl-L-methionine <=> ATP + L-Methionine + H2O (R00177, EC 2.5.1.6). Catalysed by S-adenosylmethionine synthetase: GII34_12550.
* L-4-Hydroxyphenylglycine + L-Arginine + L-Serine <=> Nocardicin G. 5 ATP + 3 L-4-Hydroxyphenylglycine + L-Arginine + L-Serine + H2O <=> 5 AMP + 5 Diphosphate + Nocardicin G + L-4-Hydroxyphenylglycyl-L-arginine (R10880). Catalysed by MbtH protein: GII34_17865.
* Octaketide bicyclic intermediate <=> (S)-Chiral alcohol. Octaketide bicyclic intermediate + NADPH + H+ <=> (S)-Chiral alcohol + NADP+ (R09306, EC 1.1.1.-). Catalysed by ketoreductase RED1: GII34_16830.
* (S)-Chiral alcohol <=> (S)-Hemiketal (R09307). Catalysed by ketoreductase RED1: GII34_16830.
* (S)-Hemiketal <=> (S)-DNPA. (S)-Hemiketal <=> (S)-DNPA + H2O (R09308, EC 4.2.1.-). Catalysed by ketoreductase RED1: GII34_16830.
* delta-Carotene <=> alpha-Carotene (R06962, EC 5.5.1.19). Catalysed by lycopene beta-cyclase: GII34_12265.
* Fe-coproporphyrin III <=> Heme. Fe-coproporphyrin III + 2 Hydrogen peroxide <=> Heme + 2 CO2 + 4 H2O (R11522, EC 1.3.98.5). Catalysed by hydrogen peroxide-dependent heme synthase: GII34_10535.
* L-Arogenate <=> L-Phenylalanine. L-Arogenate <=> L-Phenylalanine + H2O + CO2 (R00691, EC 4.2.1.51). Catalysed by prephenate dehydratase: pheA.
* O-Acetyl-L-serine + Hydrogen sulfide <=> L-Cysteine. O-Acetyl-L-serine + Hydrogen sulfide <=> L-Cysteine + Acetate (R00897, EC 2.5.1.47). Catalysed by cysteine synthase: GII34_04050.
* trans,trans-Farnesyl diphosphate <=> di-trans,poly-cis-Undecaprenyl diphosphate. trans,trans-Farnesyl diphosphate + 8 Isopentenyl diphosphate <=> di-trans,poly-cis-Undecaprenyl diphosphate + 8 Diphosphate (R06447, EC 2.5.1.31). Catalysed by undecaprenyl diphosphate synthase: GII34_15040.
* Lanosterol <=> 4,4-Dimethyl-5alpha-cholesta-8,14,24-trien-3beta-ol. Lanosterol + 6 Reduced ferredoxin + 6 H+ + 3 Oxygen <=> 4,4-Dimethyl-5alpha-cholesta-8,14,24-trien-3beta-ol + Formate + 6 Oxidized ferredoxin + 4 H2O (R12323, EC 1.14.15.36). Catalysed by sterol 14alpha-demethylase: GII34_18275.
* Acyl-carrier protein + Malonyl-CoA <=> Malonyl-[acyl-carrier protein]. Malonyl-CoA + Acyl-carrier protein <=> CoA + Malonyl-[acyl-carrier protein] (R01626, EC 2.3.1.39). Catalysed by [acyl-carrier-protein] S-malonyltransferase: GII34_14910, GII34_20775.
* Links Long-chain acyl-[acyl-carrier protein] + Malonyl-[acyl-carrier protein] and Acyl-carrier protein + Long-chain 3-oxoacyl-[acyl-carrier protein]. Long-chain acyl-[acyl-carrier protein] + Malonyl-[acyl-carrier protein] <=> Long-chain 3-oxoacyl-[acyl-carrier protein] + CO2 + Acyl-carrier protein (R13258, EC 2.3.1.293). Catalysed by meromycolic acid 3-oxoacyl-[acyl-carrier protein] synthase I: GII34_14920.
* Links Very-long-chain acyl-[acyl-carrier protein] + Malonyl-[acyl-carrier protein] and Acyl-carrier protein + Very-long-chain 3-oxoacyl-[acyl-carrier protein]. Very-long-chain acyl-[acyl-carrier protein] + Malonyl-[acyl-carrier protein] <=> Very-long-chain 3-oxoacyl-[acyl-carrier protein] + CO2 + Acyl-carrier protein (R13262, EC 2.3.1.293). Catalysed by meromycolic acid 3-oxoacyl-[acyl-carrier protein] synthase I: GII34_14920.
* Ultra-long-chain mono-unsaturated acyl-[acyl-carrier protein] + Malonyl-[acyl-carrier protein] <=> Ultra-long-chain mono-unsaturated 3-oxo-fatty acyl-[acyl-carrier protein]. Ultra-long-chain mono-unsaturated acyl-[acyl-carrier protein] + Malonyl-[acyl-carrier protein] <=> Ultra-long-chain mono-unsaturated 3-oxo-fatty acyl-[acyl-carrier protein] + CO2 + Acyl-carrier protein (R13266, EC 2.3.1.293). Catalysed by meromycolic acid 3-oxoacyl-[acyl-carrier protein] synthase I: GII34_14920.
* Ultra-long-chain mono-unsaturated 3-oxo-fatty acyl-[acyl-carrier protein] <=> Ultra-long-chain mono-unsaturated (3R)-3-hydroxyacyl-[acyl-carrier protein]. Ultra-long-chain mono-unsaturated (3R)-3-hydroxyacyl-[acyl-carrier protein] + NADP+ <=> Ultra-long-chain mono-unsaturated 3-oxo-fatty acyl-[acyl-carrier protein] + NADPH + H+ (R13267, EC 1.1.1.-). Catalysed by meromycolic acid 3-oxoacyl-[acyl-carrier protein] reductase: GII34_12135.
* Ultra-long-chain mono-unsaturated trans-2-enoyl-[acyl-carrier protein] <=> Ultra-long-chain mono-unsaturated acyl-[acyl-carrier protein]. Ultra-long-chain mono-unsaturated acyl-[acyl-carrier protein] + NAD+ <=> Ultra-long-chain mono-unsaturated trans-2-enoyl-[acyl-carrier protein] + NADH + H+ (R13269, EC 1.3.1.118). Catalysed by meromycolic acid enoyl-[acyl-carrier protein] reductase: fabI (GII34_12130).
* Ultra-long-chain di-unsaturated 3-oxo-fatty acyl-[acyl-carrier protein] <=> Ultra-long-chain di-unsaturated (3R)-3-hydroxyacyl-[acyl-carrier protein]. Ultra-long-chain di-unsaturated (3R)-3-hydroxyacyl-[acyl-carrier protein] + NADP+ <=> Ultra-long-chain di-unsaturated 3-oxo-fatty acyl-[acyl-carrier protein] + NADPH + H+ (R13271, EC 1.1.1.-). Catalysed by meromycolic acid 3-oxoacyl-[acyl-carrier protein] reductase: GII34_12135.
* Ultra-long-chain di-unsaturated trans-2-enoyl-[acyl-carrier protein] <=> Ultra-long-chain di-unsaturated acyl-[acyl-carrier protein]. Ultra-long-chain di-unsaturated acyl-[acyl-carrier protein] + NAD+ <=> Ultra-long-chain di-unsaturated trans-2-enoyl-[acyl-carrier protein] + NADH + H+ (R13273, EC 1.3.1.118). Catalysed by meromycolic acid enoyl-[acyl-carrier protein] reductase: fabI.
* Acetyl-CoA <=> Malonyl-CoA. ATP + Acetyl-CoA + HCO3- <=> ADP + Orthophosphate + Malonyl-CoA (R00742, EC 6.4.1.2). Catalysed by acetyl-CoA/propionyl-CoA/long-chain acyl-CoA carboxylase, biotin carboxylase, biotin carboxyl carrier protein: GII34_08105; acetyl-CoA/propionyl-CoA carboxylase carboxyl transferase subunit: GII34_14925.
* Acetaldehyde <=> Acetate. Acetaldehyde + NAD+ + H2O <=> Acetate + NADH + H+ (R00710, EC 1.2.1.3). Catalysed by aldehyde dehydrogenase (NAD+): GII34_03595, GII34_05165, GII34_06975, GII34_07470, GII34_07510, GII34_09830, GII34_13220, GII34_13240, GII34_18295, GII34_18575, GII34_19740, GII34_19815.
* Acetate <=> Acetyl-CoA. ATP + Acetate + CoA <=> AMP + Diphosphate + Acetyl-CoA (R00235, EC 6.2.1.1). Catalysed by acetyl-CoA synthetase: acs (GII34_02435), GII34_06725.
* Propanoyl-CoA + Acetyl-CoA <=> 2-Methylacetoacetyl-CoA. Propanoyl-CoA + Acetyl-CoA <=> CoA + 2-Methylacetoacetyl-CoA (R00927, EC 2.3.1.16). Catalysed by acetyl-CoA acyltransferase: GII34_05015, GII34_16950, GII34_18630, GII34_18645.
* cis-beta-D-Glucosyl-2-hydroxycinnamate <=> cis-2-Hydroxycinnamate. cis-beta-D-Glucosyl-2-hydroxycinnamate + H2O <=> cis-2-Hydroxycinnamate + D-Glucose (R04998, EC 3.2.1.21). Catalysed by beta-glucosidase: GII34_15000; beta-glucosidase: GII34_06445.
* Acetaldehyde <=> Acetate. Acetaldehyde + NADP+ + H2O <=> Acetate + NADPH + H+ (R00711, EC 1.2.1.-). Catalysed by aldehyde dehydrogenase: GII34_23000.
* Malonyl-CoA <=> Dodecanoyl-[acyl-carrier protein]. Malonyl-CoA + Acetyl-CoA <=> Dodecanoyl-[acyl-carrier protein] (R11671). Catalysed by 3-oxoacyl-[acyl-carrier protein] reductase: GII34_02930, GII34_06735, GII34_06780, GII34_07280, GII34_13210, GII34_17725, GII34_18255, GII34_18965, fabG (GII34_19990), GII34_22315, GII34_22405; [acyl-carrier-protein] S-malonyltransferase: GII34_14910, GII34_20775.
* Pyruvate <=> Phosphoenolpyruvate. ATP + Pyruvate + H2O <=> AMP + Phosphoenolpyruvate + Orthophosphate (R00199, EC 2.7.9.2). Catalysed by pyruvate, water dikinase: ppsA (GII34_14985), ppsA (GII34_15530).
* Pyruvate <=> Phosphoenolpyruvate. ATP + Pyruvate <=> ADP + Phosphoenolpyruvate (R00200, EC 2.7.1.40). Catalysed by pyruvate kinase: pyk (GII34_13940).
* Pyruvate <=> Acetyl-CoA. Pyruvate + CoA + NAD+ <=> Acetyl-CoA + CO2 + NADH + H+ (R00209, EC 1.2.1.104). Catalysed by pyruvate dehydrogenase E1 component: aceE (GII34_14900); dihydrolipoyl dehydrogenase: lpdA; pyruvate dehydrogenase E2 component (dihydrolipoyllysine-residue acetyltransferase): sucB (GII34_14610).
* Oxaloacetate <=> Phosphoenolpyruvate. GTP + Oxaloacetate <=> GDP + Phosphoenolpyruvate + CO2 (R00431, EC 4.1.1.32). Catalysed by phosphoenolpyruvate carboxykinase (GTP): GII34_01925.
* Oxaloacetate <=> Phosphoenolpyruvate. ITP + Oxaloacetate <=> IDP + Phosphoenolpyruvate + CO2 (R00726, EC 4.1.1.32). Catalysed by phosphoenolpyruvate carboxykinase (GTP): GII34_01925.
* Sinapyl alcohol <=> Syringyl lignin (R03919, EC 1.11.1.21). Catalysed by catalase-peroxidase: katG (GII34_12800).
* Dopamine <=> 3,4-Dihydroxyphenylacetaldehyde. Dopamine + H2O + Oxygen <=> 3,4-Dihydroxyphenylacetaldehyde + Ammonia + Hydrogen peroxide (R04300, EC 1.4.3.21, 1.4.3.4). Catalysed by monoamine oxidase: GII34_09045; primary-amine oxidase: GII34_03520.
* L-Tyrosine <=> 3-(4-Hydroxyphenyl)pyruvate. L-Tyrosine + 2-Oxoglutarate <=> 3-(4-Hydroxyphenyl)pyruvate + L-Glutamate (R00734, EC 2.6.1.9). Catalysed by histidinol-phosphate aminotransferase: GII34_14025, GII34_14800, hisC.
* Coniferyl alcohol <=> Guaiacyl lignin (R02596, EC 1.11.1.21). Catalysed by catalase-peroxidase: katG.
* 4-Coumaryl alcohol <=> p-Hydroxyphenyl lignin (R04007, EC 1.11.1.21). Catalysed by catalase-peroxidase: katG.
* all-trans-Neurosporene <=> beta-Zeacarotene (R04801, EC 5.5.1.19). Catalysed by lycopene beta-cyclase: GII34_12265.
* Isopentenyl diphosphate + Geranyl diphosphate <=> 2-cis,6-trans-Farnesyl diphosphate. Geranyl diphosphate + Isopentenyl diphosphate <=> 2-cis,6-trans-Farnesyl diphosphate + Diphosphate (R08528, EC 2.5.1.68). Catalysed by short-chain Z-isoprenyl diphosphate synthase: GII34_07155.
* Dimethylallyl diphosphate <=> tRNA containing 6-isopentenyladenosine. Dimethylallyl diphosphate + tRNA adenine <=> Diphosphate + tRNA containing 6-isopentenyladenosine (R01122, EC 2.5.1.75). Catalysed by tRNA dimethylallyltransferase: miaA (GII34_10260).
* Dimethylallyl diphosphate <=> 1-Hydroxy-2-methyl-2-butenyl 4-diphosphate. Dimethylallyl diphosphate + 2 Oxidized ferredoxin + H2O <=> 1-Hydroxy-2-methyl-2-butenyl 4-diphosphate + 2 Reduced ferredoxin + 2 H+ (R08210, EC 1.17.7.4). Catalysed by 4-hydroxy-3-methylbut-2-en-1-yl diphosphate reductase: GII34_07250.
* Menaquinone <=> Menaquinol. Menaquinone + H+ + NADH <=> Menaquinol + NAD+ (R02964, EC 1.6.5.2). Catalysed by NAD(P)H dehydrogenase (quinone): GII34_19400.
* (2S,3S)-2,3-Dihydro-2,3-dihydroxybenzoate <=> 2,3-Dihydroxybenzoate. (2S,3S)-2,3-Dihydro-2,3-dihydroxybenzoate + NAD+ <=> 2,3-Dihydroxybenzoate + NADH + H+ (R01505, EC 1.3.1.28). Catalysed by 2,3-dihydro-2,3-dihydroxybenzoate dehydrogenase: GII34_12025.
* 2,3-Dihydroxybenzoate <=> Enterochelin. 6 ATP + 3 2,3-Dihydroxybenzoate + 3 L-Serine <=> Enterochelin + 6 AMP + 6 Diphosphate (R07644, EC 6.3.2.14). Catalysed by 2,3-dihydroxybenzoate---[aryl-carrier protein] ligase: GII34_12015; L-serine---[L-seryl-carrier protein] ligase: GII34_07535.
* Isochorismate <=> Salicylate. Isochorismate <=> Salicylate + Pyruvate (R06602, EC 4.2.99.21). Catalysed by salicylate synthetase: GII34_03145.
* Phylloquinol <=> Phylloquinone. Phylloquinone + NADH + H+ <=> Phylloquinol + NAD+ (R03816, EC 1.6.5.2). Catalysed by NAD(P)H dehydrogenase (quinone): GII34_19400.
* Diacetyl <=> (S)-Acetoin. Diacetyl + NADH + H+ <=> (S)-Acetoin + NAD+ (R09078, EC 1.1.1.304). Catalysed by meso-butanediol dehydrogenase / (S,S)-butanediol dehydrogenase / diacetyl reductase: GII34_01840.
* L-Valine <=> 3-Methyl-2-oxobutanoic acid. L-Valine + Pyruvate <=> 3-Methyl-2-oxobutanoic acid + L-Alanine (R01215, EC 2.6.1.66). Catalysed by alanine-synthesizing transaminase: GII34_16760, GII34_20320.
* 2-Oxoglutarate <=> Succinyl-CoA. 2-Oxoglutarate + CoA + NAD+ <=> Succinyl-CoA + CO2 + NADH + H+ (R08549, EC 1.2.1.105). Catalysed by dihydrolipoyl dehydrogenase: lpdA; multifunctional 2-oxoglutarate metabolism enzyme: GII34_08470.
* L-Glutamate <=> 2-Oxoglutarate. 2 L-Glutamate + NADP+ <=> L-Glutamine + 2-Oxoglutarate + NADPH + H+ (R00114, EC 1.4.1.13). Catalysed by glutamate synthase (NADPH) large chain: GII34_08565, gltB (GII34_13950), gltB (GII34_22960); glutamate synthase (NADPH) small chain: gltD (GII34_13945), gltD (GII34_22955).
* L-Glutamate <=> L-Glutamyl 5-phosphate. ATP + L-Glutamate <=> ADP + L-Glutamyl 5-phosphate (R00239, EC 2.7.2.11). Catalysed by glutamate 5-kinase: GII34_09450.
* L-Glutamate <=> N-Acetyl-L-glutamate. Acetyl-CoA + L-Glutamate <=> CoA + N-Acetyl-L-glutamate (R00259, EC 2.3.1.1). Catalysed by amino-acid N-acetyltransferase: GII34_10180; glutamate N-acetyltransferase / amino-acid N-acetyltransferase: argJ (GII34_13495); N-acetylglutamate synthase: GII34_03170.
* N-Acetyl-L-glutamate <=> N-Acetyl-L-glutamate 5-phosphate. ATP + N-Acetyl-L-glutamate <=> ADP + N-Acetyl-L-glutamate 5-phosphate (R02649, EC 2.7.2.8). Catalysed by acetylglutamate kinase: argB (GII34_13490).
* L-Glutamate + L-Aspartate 4-semialdehyde <=> 2-Oxoglutarate + L-2,4-Diaminobutanoate (R06977, EC 2.6.1.76). Catalysed by diaminobutyrate-2-oxoglutarate transaminase: ectB (GII34_09465).
* Uroporphyrinogen I <=> Coproporphyrinogen I. Uroporphyrinogen I <=> Coproporphyrinogen I + 4 CO2 (R04972, EC 4.1.1.37). Catalysed by uroporphyrinogen decarboxylase: hemE.
* Coproporphyrinogen III <=> Coproporphyrin III. Coproporphyrinogen III + 3 Oxygen <=> Coproporphyrin III + 3 Hydrogen peroxide (R04178, EC 1.3.3.15). Catalysed by protoporphyrinogen/coproporphyrinogen III oxidase: GII34_10530.
* Protoporphyrin <=> Magnesium protoporphyrin. ATP + Protoporphyrin + Magnesium cation + H2O <=> ADP + Orthophosphate + Magnesium protoporphyrin + 2 H+ (R03877, EC 6.6.1.1). Catalysed by magnesium chelatase subunit D: GII34_09900; magnesium chelatase subunit I: GII34_04845.
* Heme <=> Heme O. Heme + H2O + trans,trans-Farnesyl diphosphate <=> Heme O + Diphosphate (R07411, EC 2.5.1.141). Catalysed by heme o synthase: GII34_12350.
* Heme O <=> Heme A. Heme O + H2O + 2 Acceptor <=> Heme A + 2 Reduced acceptor (R07412, EC 1.17.99.9). Catalysed by heme a synthase: GII34_12335.
* Heme <=> Biliverdin. Heme + 6 Reduced ferredoxin + 3 Oxygen + 6 H+ <=> Biliverdin + Fe2+ + CO + 6 Oxidized ferredoxin + 3 H2O (R11579, EC 1.14.15.20). Catalysed by heme oxygenase (biliverdin-producing, ferredoxin): GII34_14660.
* 3-Phospho-D-glycerate <=> 3-Phospho-D-glyceroyl phosphate. ATP + 3-Phospho-D-glycerate <=> ADP + 3-Phospho-D-glyceroyl phosphate (R01512, EC 2.7.2.3). Catalysed by phosphoglycerate kinase: pgk (GII34_12455).
* 3-Phospho-D-glycerate <=> 3-Phosphonooxypyruvate. 3-Phospho-D-glycerate + NAD+ <=> 3-Phosphonooxypyruvate + NADH + H+ (R01513, EC 1.1.1.95). Catalysed by D-3-phosphoglycerate dehydrogenase / 2-oxoglutarate reductase: GII34_15505.
* L-Serine <=> Pyruvate. L-Serine <=> Pyruvate + Ammonia (R00220, EC 4.3.1.17, 4.3.1.19). Catalysed by L-serine dehydratase: GII34_03075; threonine dehydratase: GII34_07785, ilvA (GII34_14190).
* L-Serine <=> O-Phospho-L-serine. O-Phospho-L-serine + H2O <=> L-Serine + Orthophosphate (R00582, EC 3.1.3.3). Catalysed by phosphoserine phosphatase: serB (GII34_15905).
* O-Phospho-L-serine <=> 3-Phosphonooxypyruvate. O-Phospho-L-serine + 2-Oxoglutarate <=> 3-Phosphonooxypyruvate + L-Glutamate (R04173, EC 2.6.1.52). Catalysed by phosphoserine aminotransferase: GII34_05925.
* L-Serine <=> L-Cysteine. L-Serine + Hydrogen sulfide <=> L-Cysteine + H2O (R00891, EC 4.2.1.22). Catalysed by cystathionine beta-synthase: GII34_07025.
* L-Serine <=> L-Cystathionine. L-Serine + L-Homocysteine <=> L-Cystathionine + H2O (R01290, EC 4.2.1.22). Catalysed by cystathionine beta-synthase: GII34_07025.
* L-Cystathionine <=> L-Homocysteine. L-Cystathionine + H2O <=> L-Homocysteine + Ammonia + Pyruvate (R01286, EC 4.4.1.13). Catalysed by cysteine-S-conjugate beta-lyase: GII34_00490.
* L-Homocysteine <=> L-Methionine. 5-Methyltetrahydrofolate + L-Homocysteine <=> Tetrahydrofolate + L-Methionine (R00946, EC 2.1.1.13). Catalysed by 5-methyltetrahydrofolate--homocysteine methyltransferase: metH (GII34_11875).
* 2-(2'-Methylthio)ethylmalic acid <=> 3-(2'-Methylthio)ethylmalic acid (R08620, EC 4.2.1.170). Catalysed by 3-isopropylmalate/(R)-2-methylmalate dehydratase large subunit: leuC.
* 2-Oxo-5-methylthiopentanoic acid <=> Homomethionine. 2-Oxo-5-methylthiopentanoic acid + L-Amino acid <=> Homomethionine + 2-Oxo acid (R08622, EC 2.6.1.-). Catalysed by branched-chain amino acid aminotransferase: GII34_14595.
* L-Homocysteine <=> L-Methionine. 5-Methyltetrahydropteroyltri-L-glutamate + L-Homocysteine <=> Tetrahydropteroyltri-L-glutamate + L-Methionine (R04405, EC 2.1.1.14). Catalysed by 5-methyltetrahydropteroyltriglutamate--homocysteine methyltransferase: metE (GII34_08075).
* D-Glycerate <=> 2-Phospho-D-glycerate. D-Glycerate + ATP <=> 2-Phospho-D-glycerate + ADP (R08572, EC 2.7.1.165). Catalysed by glycerate 2-kinase: GII34_14560.
* 2-Phospho-D-glycerate <=> Phosphoenolpyruvate. 2-Phospho-D-glycerate <=> Phosphoenolpyruvate + H2O (R00658, EC 4.2.1.11). Catalysed by enolase 1/2/3: GII34_06875.
* 2-Phospho-D-glycerate <=> 3-Phospho-D-glycerate (R01518, EC 5.4.2.11). Catalysed by 2,3-bisphosphoglycerate-dependent phosphoglycerate mutase: GII34_03820.
* Ammonia <=> L-Glutamine. L-Glutamine + H2O <=> L-Glutamate + Ammonia (R00256, EC 3.5.1.2, 6.3.5.5). Catalysed by glutaminase: glsA (GII34_08740); carbamoyl-phosphate synthase large subunit: carB; carbamoyl-phosphate synthase small subunit: carA; phosphoribosylformylglycinamidine synthase subunit PurQ / glutaminase: purQ (GII34_03250).
* L-Proline <=> (S)-1-Pyrroline-5-carboxylate. L-Proline + NAD+ <=> (S)-1-Pyrroline-5-carboxylate + NADH + H+ (R01248, EC 1.5.1.2). Catalysed by pyrroline-5-carboxylate reductase: proC (GII34_03865).
* L-Proline <=> (S)-1-Pyrroline-5-carboxylate. L-Proline + NADP+ <=> (S)-1-Pyrroline-5-carboxylate + NADPH + H+ (R01251, EC 1.5.1.2). Catalysed by pyrroline-5-carboxylate reductase: proC.
* L-Proline <=> (S)-1-Pyrroline-5-carboxylate. L-Proline + Quinone <=> (S)-1-Pyrroline-5-carboxylate + Hydroquinone (R01253, EC 1.5.5.2). Catalysed by RHH-type transcriptional regulator, proline utilization regulon repressor / proline dehydrogenase / delta 1-pyrroline-5-carboxylate dehydrogenase: GII34_21765.
* ATP + Glycerol <=> ADP + sn-Glycerol 3-phosphate (R00847, EC 2.7.1.30). Catalysed by glycerol kinase: glpK (GII34_07975).
* Links sn-Glycerol 3-phosphate and Glycerol. sn-Glycerol 3-phosphate + H2O <=> Glycerol + Orthophosphate (R00841, EC 3.1.3.21). Catalysed by glycerol-1-phosphatase: GII34_13430.
* Links 1-Acylglycerol and Glycerol. 1-Acylglycerol + H2O <=> Glycerol + Fatty acid (R01351, EC 3.1.1.23). Catalysed by acylglycerol lipase: GII34_10500.
* Links D-Glyceraldehyde and D-Glycerate. D-Glyceraldehyde + NAD+ + H2O <=> D-Glycerate + NADH + H+ (R01752, EC 1.2.1.3). Catalysed by aldehyde dehydrogenase (NAD+): GII34_03595, GII34_05165, GII34_06975, GII34_07470, GII34_07510, GII34_09830, GII34_13220, GII34_13240, GII34_18295, GII34_18575, GII34_19740, GII34_19815.
* Links Triacylglycerol and 1,2-Diacyl-sn-glycerol. Triacylglycerol + H2O <=> 1,2-Diacyl-sn-glycerol + Fatty acid (R02250, EC 3.1.1.3). Catalysed by triacylglycerol lipase: GII34_04670, GII34_06065.
* CDP-diacylglycerol <=> Phosphatidylserine. CDP-diacylglycerol + L-Serine <=> CMP + Phosphatidylserine (R01800, EC 2.7.8.8). Catalysed by CDP-diacylglycerol---serine O-phosphatidyltransferase: GII34_20915.
* Phosphatidylserine <=> Phosphatidylethanolamine. Phosphatidylserine <=> Phosphatidylethanolamine + CO2 (R02055, EC 4.1.1.65). Catalysed by phosphatidylserine decarboxylase: GII34_20910.
* Phosphatidate <=> CDP-diacylglycerol. CTP + Phosphatidate <=> Diphosphate + CDP-diacylglycerol (R01799, EC 2.7.7.41). Catalysed by phosphatidate cytidylyltransferase: GII34_09685.
* Phosphatidate <=> 1-Acyl-sn-glycerol 3-phosphate. Phosphatidate + CoA <=> 1-Acyl-sn-glycerol 3-phosphate + Acyl-CoA (R02241, EC 2.3.1.51). Catalysed by 1-acyl-sn-glycerol-3-phosphate acyltransferase: GII34_00330, GII34_14435, GII34_21855.
* Links Triacylglycerol and 1,2-Diacyl-sn-glycerol. Triacylglycerol + CoA <=> 1,2-Diacyl-sn-glycerol + Acyl-CoA (R02251, EC 2.3.1.20). Catalysed by wax synthase / diacylglycerol O-acyltransferase: GII34_05515, GII34_06265, GII34_07500, GII34_09065, GII34_09140, GII34_09155, GII34_17355, GII34_20310, GII34_21955; diacylglycerol O-acyltransferase / trehalose O-mycolyltransferase / mycolyltransferase Ag85: GII34_01480, GII34_03390, GII34_14095, GII34_17485, GII34_17845, GII34_17855, GII34_18145, GII34_21730, GII34_22590.
* ADP <=> ATP. ATP + NDP <=> ADP + Nucleoside triphosphate (R00331, EC 2.7.4.6). Catalysed by nucleoside-diphosphate kinase: GII34_09425.
* L-Ornithine <=> L-Glutamate 5-semialdehyde. L-Ornithine + 2-Oxoglutarate <=> L-Glutamate 5-semialdehyde + L-Glutamate (R00667, EC 2.6.1.13). Catalysed by ornithine--oxo-acid transaminase: rocD (GII34_07100).
* L-Glutamate 5-semialdehyde <=> L-Glutamyl 5-phosphate. L-Glutamate 5-semialdehyde + Orthophosphate + NADP+ <=> L-Glutamyl 5-phosphate + NADPH + H+ (R03313, EC 1.2.1.41). Catalysed by glutamate-5-semialdehyde dehydrogenase: GII34_15325.
* N-Acetyl-L-glutamate 5-semialdehyde <=> N-Acetyl-L-glutamate 5-phosphate. N-Acetyl-L-glutamate 5-semialdehyde + Orthophosphate + NADP+ <=> N-Acetyl-L-glutamate 5-phosphate + NADPH + H+ (R03443, EC 1.2.1.38). Catalysed by N-acetyl-gamma-glutamyl-phosphate reductase: GII34_13500.
* N-Methylputrescine <=> 1-Methylpyrrolinium. N-Methylputrescine + Oxygen + H+ <=> 1-Methylpyrrolinium + Hydrogen peroxide + Ammonia (R04027, EC 1.4.3.21). Catalysed by primary-amine oxidase: GII34_03520.
* S-Adenosylmethioninamine + Putrescine <=> Spermidine. S-Adenosylmethioninamine + Putrescine <=> 5'-Methylthioadenosine + Spermidine (R01920, EC 2.5.1.16). Catalysed by spermidine synthase: GII34_02730.
* sn-Glycerol 3-phosphate <=> Glycerone phosphate. sn-Glycerol 3-phosphate + NAD+ <=> Glycerone phosphate + NADH + H+ (R00842, EC 1.1.1.94). Catalysed by glycerol-3-phosphate dehydrogenase (NAD(P)+): GII34_14880, GII34_15425.
